Heme synthesis in uncultured Ruminococcus sp ERR1022393
Subsystem of AGORA2 uncultured Ruminococcus sp ERR1022393, a genome-scale metabolic model of uncultured Ruminococcus sp ERR1022393, version 2.01. It holds 4 reactions and 4 genes.

- L-Glutamate 1-semialdehyde <-> 5-Amino-4-oxopentanoate in the cytosol. glutamate-1-semialdehyde aminotransferase (EC 5.4.3.8), encoded by uncultured_Ruminococcus_sp_ERR1022393.RAST.CDS.721.
- 2 5-Amino-4-oxopentanoate -> 2 Water + proton + Porphobilinogen in the cytosol. Porphobilinogen Synthase (EC 4.2.1.24), encoded by uncultured_Ruminococcus_sp_ERR1022393.RAST.CDS.720.
- Water + 4 Porphobilinogen -> Hydroxymethylbilane + 4 Ammonium in the cytosol. Hydroxymethylbilane Synthase (EC 2.5.1.61, 4.3.1.8), encoded by uncultured_Ruminococcus_sp_ERR1022393.RAST.CDS.718.
- Hydroxymethylbilane -> Water + Uroporphyrinogen III in the cytosol. Uroporphyrinogen-Iii Synthase (EC 4.2.1.75), encoded by uncultured_Ruminococcus_sp_ERR1022393.RAST.CDS.719.

Genes: uncultured_Ruminococcus_sp_ERR1022393.RAST.CDS.721, uncultured_Ruminococcus_sp_ERR1022393.RAST.CDS.718, uncultured_Ruminococcus_sp_ERR1022393.RAST.CDS.720, uncultured_Ruminococcus_sp_ERR1022393.RAST.CDS.719